iAH991_rebuilt (Unsaif/metabolic_modelling_advancements): Aminosugar Metabolism
Organism: Bacteroides thetaiotaomicron VPI-5482
17 reactions and 21 genes.

1. N-acetylgalactosamine kinase (6-phosphate)
   ATP(4-) + N-Acetyl-D-galactosamine => H+ + ADP + N-Acetyl-D-galactosamine 6-phosphate  (cytosol)
   Evidence: PMID 2845859

2. N-acetylgalactosamine-6-phosphate amidohydrolase, EC 3.5.1.25
   H2O + N-Acetyl-D-galactosamine 6-phosphate => Acetate + D-galactosamine-6-phosphate  (cytosol)
   Genes: BT_0675 or BT_0676 or BT_3588
   Evidence: PMID 2845859

3. Galactosamine-6-phosphate deaminase
   H2O + D-galactosamine-6-phosphate => Ammonium + D-Tagatose 6-phosphate  (cytosol)
   Evidence: PMID 2845859

4. N-Acyl-D-glucosamine 2-epimerase, EC 5.1.3.8
   N-Acetyl-D-glucosamine <=> N-Acetyl-D-mannosamine  (cytosol)
   Genes: BT_0437 or BT_0453 or BT_3605

5. UDP-N-acetyl-D-glucosamine 2-epimerase (Hydrolysis), EC 5.1.3.14
   H2O + UDP-N-acetyl-D-glucosamine <=> H+ + N-Acetyl-D-mannosamine + UDP  (cytosol)
   Genes: BT_0383 or BT_1203 or BT_0601 or BT_2944

6. N-acetylglucosamine kinase, EC 2.7.1.59
   ATP(4-) + N-Acetyl-D-glucosamine => H+ + ADP + N-Acetyl-D-glucosamine 6-phosphate  (cytosol)
   Genes: BT_2493 or BT_4654
   Evidence: PMID 15659667

7. phosphoacetylglucosam ine mutase, EC 5.4.2.3
   N-Acetyl-D-glucosamine 6-phosphate <=> N-Acetyl-D-glucosamine 1-phosphate  (cytosol)
   Evidence: PMID 7240086

8. UDP-N-acetylglucosamine diphosphorylase, EC 2.7.7.23
   H+ + N-Acetyl-D-glucosamine 1-phosphate + UTP => UDP-N-acetyl-D-glucosamine + Diphosphate  (cytosol)
   Evidence: PMID 7240086

9. UDP-N-acetylglucosamine 2-epimerase, EC 5.1.3.14
   UDP-N-acetyl-D-glucosamine <=> UDP-N-acetyl-D-mannosamine  (cytosol)
   Genes: BT_0383 or BT_1203 or BT_0601 or BT_2944

10. UDP-N-acetyl-D-glucosamine 4-epimerase, EC 5.1.3.7
   UDP-N-acetyl-D-glucosamine <=> UDP-N-acetyl-D-galactosamine  (cytosol)
   Genes: BT_0623 or BT_2887

11. UDP-N-acetylglucosamine 1-carboxyvinyltransferase, EC 2.5.1.7
   UDP-N-acetyl-D-glucosamine + Phosphoenolpyruvate <=> phosphate + UDP-N-acetyl-3-O-(1-carboxyvinyl)-D-glucosamine  (cytosol)
   Genes: BT_2005

12. N-acetylglucosamine-6-phosphate deacetylase, EC 3.5.1.25
   H2O + N-Acetyl-D-glucosamine 6-phosphate => Acetate + D-Glucosamine 6-phosphate  (cytosol)
   Genes: BT_0675 or BT_0676 or BT_3588

13. glucosamine-6-phosphate deaminase, EC 3.5.99.6
   H2O + D-Glucosamine 6-phosphate => Ammonium + D-Fructose 6-phosphate  (cytosol)
   Genes: BT_0258 or BT_3587 or BT_3601 or BT_4127
   Evidence: PMID 7240086

14. Glutamine-fructose-6-phosphate transaminase, EC 2.6.1.16
   L-Glutamine + D-Fructose 6-phosphate <=> L-Glutamate + D-Glucosamine 6-phosphate  (cytosol)
   Genes: BT_0554

15. hexokinase (D-glucosamine:ATP), EC 2.7.1.1
   ATP(4-) + D-Glucosamine => H+ + ADP + D-Glucosamine 6-phosphate  (cytosol)
   Genes: BT_2430
   Evidence: PMID 7240086

16. hexokinase (D-galactosamine:ATP)
   ATP(4-) + D-Galactosamine => H+ + ADP + D-galactosamine-6-phosphate  (cytosol)
   Evidence: PMID 6367911

17. UDP-glucosamine diphosphorylase, EC 2.7.7.23
   H+ + UTP + D-Glucosamine 1-phosphate => Diphosphate + UDP-glucosamine  (cytosol)
   Evidence: PMID 18931137, 19460428, 20974832

Genes: BT_0437, BT_0453, BT_3605, BT_2493, BT_4654, BT_0675, BT_0676, BT_3588, BT_0258, BT_3587, BT_3601, BT_4127, BT_0554, BT_2430, BT_0383, BT_1203, BT_0601, BT_2944, BT_0623, BT_2887, BT_2005